Pyrimidine metabolism in Lactobacillus crispatus
Subsystem of Lactobacillus crispatus strain PSS7772C (Tjmoutinho/Lactobacillus), a genome-scale metabolic model of Lactobacillus crispatus. It holds 36 reactions and 37 genes.
The model file names no subsystems; reactions are grouped by the subsystem or pathway that their identifiers have in BiGG, VMH, KEGG or MetaCyc, so a group may be only a fragment of its pathway.

- ATP + CMP + H+ <=> ADP + CDP in the cytosol. ATP:CMP phosphotransferase (EC 2.7.4.14, 2.7.4.25), encoded by 47770__SBML_DOT$SBML_DOT__peg_._1878.
- CDP + trdrd => H2O + dCDP + trdox in the cytosol. 2'-Deoxycytidine diphosphate:oxidized-thioredoxin 2'-oxidoreductase (EC 1.17.4.1), encoded by (47770__SBML_DOT$SBML_DOT__peg_._1234 or 47770__SBML_DOT$SBML_DOT__peg_._2445) and (47770__SBML_DOT$SBML_DOT__peg_._1235 or 47770__SBML_DOT$SBML_DOT__peg_._2446) and 47770__SBML_DOT$SBML_DOT__peg_._1236.
- ATP + H+ + dCMP <=> ADP + dCDP in the cytosol. ATP:dCMP phosphotransferase (EC 2.7.4.14, 2.7.4.25), encoded by 47770__SBML_DOT$SBML_DOT__peg_._1878.
- NADPH + H+ + trdox <=> NADP + trdrd in the cytosol. NADPH:oxidized-thioredoxin oxidoreductase (EC 1.6.4.5, 1.8.1.9), encoded by 47770__SBML_DOT$SBML_DOT__peg_._1510 or 47770__SBML_DOT$SBML_DOT__peg_._970.
- CTP + trdrd => H2O + dCTP + trdox in the cytosol. 2'-Deoxyuridine 5'-triphosphate:oxydized-thioredoxin 2'-oxidoreductase (EC 1.17.4.2), encoded by 47770__SBML_DOT$SBML_DOT__peg_._2488.
- UTP + trdrd => H2O + dUTP + trdox in the cytosol. 2'-Deoxyuridine 5'-triphosphate:oxydized-thioredoxin 2'-oxidoreductase (EC 1.17.4.2), encoded by 47770__SBML_DOT$SBML_DOT__peg_._2488.
- H2O + dUTP => PPi + 2 H+ + dUMP in the cytosol. dUTP nucleotidohydrolase (EC 3.6.1.19, 3.6.1.23), encoded by 47770__SBML_DOT$SBML_DOT__peg_._1719.
- ATP + Deoxyuridine <=> ADP + H+ + dUMP in the cytosol. ATP:deoxyuridine 5'-phosphotransferase (EC 2.7.1.21), encoded by 47770__SBML_DOT$SBML_DOT__peg_._652.
- ATP + H+ + dUMP <=> ADP + dUDP in the cytosol. ATP:dUMP phosphotransferase (EC 2.7.4.4, 2.7.4.9), encoded by 47770__SBML_DOT$SBML_DOT__peg_._1394.
- 5-10-Methylenetetrahydrofolate + dUMP => dTMP + Dihydrofolate in the cytosol. 5,10-Methylenetetrahydrofolate:dUMP C-methyltransferase (EC 2.1.1.45), encoded by 47770__SBML_DOT$SBML_DOT__peg_._1182.
- ATP + Thymidine <=> ADP + H+ + dTMP in the cytosol. ATP:thymidine 5'-phosphotransferase (EC 2.7.1.21), encoded by 47770__SBML_DOT$SBML_DOT__peg_._652.
- ATP + H+ + dTMP <=> ADP + dTDP in the cytosol. ATP:dTMP phosphotransferase (EC 2.7.4.12, 2.7.4.13, 2.7.4.9), encoded by 47770__SBML_DOT$SBML_DOT__peg_._1442.
- UDP + trdrd => H2O + dUDP + trdox in the cytosol. 2'-Deoxyuridine 5'-diphosphate:oxidized-thioredoxin 2'-oxidoreductase (EC 1.17.4.1), encoded by (47770__SBML_DOT$SBML_DOT__peg_._1234 or 47770__SBML_DOT$SBML_DOT__peg_._2445) and (47770__SBML_DOT$SBML_DOT__peg_._1235 or 47770__SBML_DOT$SBML_DOT__peg_._2446) and 47770__SBML_DOT$SBML_DOT__peg_._1236.
- H2O + H+ + dCMP => NH3 + dUMP in the cytosol. dCMP aminohydrolase (EC 3.5.4.12), encoded by 47770__SBML_DOT$SBML_DOT__peg_._1599.
- PRPP + Orotate => PPi + H+ + Orotidylic acid in the cytosol. Orotidine-5'-phosphate:diphosphate phospho-alpha-D-ribosyl-transferase (EC 2.4.2.10), encoded by 47770__SBML_DOT$SBML_DOT__peg_._125.
- H+ + Orotidylic acid => CO2 + UMP in the cytosol. orotidine-5'-phosphate carboxy-lyase (UMP-forming) (EC 4.1.1.23), encoded by 47770__SBML_DOT$SBML_DOT__peg_._126.
- GTP + Uridine <=> GDP + H+ + UMP in the cytosol. GTP:uridine 5'-phosphotransferase (EC 2.7.1.48), encoded by 47770__SBML_DOT$SBML_DOT__peg_._586.
- ATP + H+ + UMP <=> ADP + UDP in the cytosol. ATP:UMP phosphotransferase (EC 2.7.4.14, 2.7.4.22, 2.7.4.4), encoded by 47770__SBML_DOT$SBML_DOT__peg_._485 or 47770__SBML_DOT$SBML_DOT__peg_._1394.
- ATP + Uridine <=> ADP + H+ + UMP in the cytosol. ATP:uridine 5'-phosphotransferase (EC 2.7.1.48), encoded by 47770__SBML_DOT$SBML_DOT__peg_._586.
- ITP + Uridine <=> H+ + IDP + UMP in the cytosol. ITP:uridine 5'-phosphotransferase (EC 2.7.1.48), encoded by 47770__SBML_DOT$SBML_DOT__peg_._586.
- ITP + Cytidine <=> CMP + H+ + IDP in the cytosol. ITP:cytidine 5'-phosphotransferase (EC 2.7.1.48), encoded by 47770__SBML_DOT$SBML_DOT__peg_._1878.
- H2O + S-Dihydroorotate <=> H+ + N-Carbamoyl-L-aspartate in the cytosol. (S)-Dihydroorotate amidohydrolase (EC 3.5.2.3), encoded by 47770__SBML_DOT$SBML_DOT__peg_._130.
- GTP + Cytidine <=> GDP + CMP + H+ in the cytosol. GTP:cytidine 5'-phosphotransferase (EC 2.7.1.-, 2.7.1.48), encoded by 47770__SBML_DOT$SBML_DOT__peg_._586.
- H2O + 2',3'-Cyclic CMP => H+ + 3'-CMP in the cytosol. 2',3'-Cyclic CMP 3'-nucleotidohydrolase (EC 3.1.4.16), encoded by 47770__SBML_DOT$SBML_DOT__peg_._447.
- H2O + 2',3'-Cyclic UMP => H+ + 3'-UMP in the cytosol. 2',3'-Cyclic UMP 3'-nucleotidohydrolase (EC 3.1.4.16), encoded by 47770__SBML_DOT$SBML_DOT__peg_._447.
- H2O + ATP + L-Glutamine + UTP => ADP + Phosphate + L-Glutamate + CTP + 2 H+ in the cytosol. UTP:L-glutamine amido-ligase (ADP-forming) (EC 6.3.4.2), encoded by 47770__SBML_DOT$SBML_DOT__peg_._1324.
- ATP + NH3 + UTP <=> ADP + Phosphate + CTP + 2 H+ in the cytosol. UTP:ammonia ligase(ADP-forming) (EC 6.3.4.2), encoded by 47770__SBML_DOT$SBML_DOT__peg_._1324.
- H2O + 2 ATP + L-Glutamine + H2CO3 => 2 ADP + Phosphate + L-Glutamate + 2 H+ + Carbamoylphosphate in the cytosol. hydrogen-carbonate:L-glutamine amido-ligase (ADP-forming, carbamate-phosphorylating) (EC 6.3.5.5), encoded by (47770__SBML_DOT$SBML_DOT__peg_._131 or 47770__SBML_DOT$SBML_DOT__peg_._1828) and (47770__SBML_DOT$SBML_DOT__peg_._132 or 47770__SBML_DOT$SBML_DOT__peg_._1829).
- L-Aspartate + Carbamoylphosphate => Phosphate + H+ + N-Carbamoyl-L-aspartate in the cytosol. Carbamoyl-phosphate:L-aspartate carbamoyltransferase (EC 2.1.3.2), encoded by 47770__SBML_DOT$SBML_DOT__peg_._129.
- ATP + Cytidine <=> ADP + CMP + H+ in the cytosol. ATP:cytidine 5'-phosphotransferase (EC 2.7.1.-, 2.7.1.213, 2.7.1.48), encoded by 47770__SBML_DOT$SBML_DOT__peg_._586.
- UTP + Cytidine <=> UDP + CMP + H+ in the cytosol. UTP:cytidine 5'-phosphotransferase (EC 2.7.1.48), encoded by 47770__SBML_DOT$SBML_DOT__peg_._586.
- H2O + H+ + Deoxycytidine => NH3 + Deoxyuridine in the cytosol. Deoxycytidine aminohydrolase (EC 3.5.4.14, 3.5.4.5), encoded by 47770__SBML_DOT$SBML_DOT__peg_._1401.
- H2O + H+ + Cytidine => NH3 + Uridine in the cytosol. Cytidine aminohydrolase (EC 3.5.4.5), encoded by 47770__SBML_DOT$SBML_DOT__peg_._1401.
- Phosphate + Uridine <=> Uracil + Ribose 1-phosphate in the cytosol. Uridine:phosphate alpha-D-ribosyltransferase (EC 2.4.2.2, 2.4.2.3), encoded by 47770__SBML_DOT$SBML_DOT__peg_._2229 or 47770__SBML_DOT$SBML_DOT__peg_._2230.
- Uracil + ribose-5-phosphate => H2O + Pseudouridine 5'-phosphate in the cytosol. uracil hydro-lyase (adding D-ribose 5-phosphate;pseudouridine-5'-phosphate-forming) (EC 3.2.-.-, 4.2.1.70), encoded by (47770__SBML_DOT$SBML_DOT__peg_._1706 or 47770__SBML_DOT$SBML_DOT__peg_._679) and 47770__SBML_DOT$SBML_DOT__peg_._1827 and 47770__SBML_DOT$SBML_DOT__peg_._457.
- Uracil + PRPP => PPi + H+ + UMP in the cytosol. UMP:diphosphate phospho-alpha-D-ribosyltransferase (EC 2.4.2.9), encoded by (47770__SBML_DOT$SBML_DOT__peg_._128 or 47770__SBML_DOT$SBML_DOT__peg_._1567) and 47770__SBML_DOT$SBML_DOT__peg_._656.

Genes: 47770__SBML_DOT$SBML_DOT__peg_._1878, 47770__SBML_DOT$SBML_DOT__peg_._2488, 47770__SBML_DOT$SBML_DOT__peg_._126, 47770__SBML_DOT$SBML_DOT__peg_._1599, 47770__SBML_DOT$SBML_DOT__peg_._125, 47770__SBML_DOT$SBML_DOT__peg_._130, 47770__SBML_DOT$SBML_DOT__peg_._586, 47770__SBML_DOT$SBML_DOT__peg_._447, 47770__SBML_DOT$SBML_DOT__peg_._652, 47770__SBML_DOT$SBML_DOT__peg_._1706, 47770__SBML_DOT$SBML_DOT__peg_._679, 47770__SBML_DOT$SBML_DOT__peg_._1827, 47770__SBML_DOT$SBML_DOT__peg_._457, 47770__SBML_DOT$SBML_DOT__peg_._128, 47770__SBML_DOT$SBML_DOT__peg_._1567, 47770__SBML_DOT$SBML_DOT__peg_._656, 47770__SBML_DOT$SBML_DOT__peg_._1324, 47770__SBML_DOT$SBML_DOT__peg_._129, 47770__SBML_DOT$SBML_DOT__peg_._131, 47770__SBML_DOT$SBML_DOT__peg_._1828, 47770__SBML_DOT$SBML_DOT__peg_._132, 47770__SBML_DOT$SBML_DOT__peg_._1829, 47770__SBML_DOT$SBML_DOT__peg_._2229, 47770__SBML_DOT$SBML_DOT__peg_._2230, 47770__SBML_DOT$SBML_DOT__peg_._1394, 47770__SBML_DOT$SBML_DOT__peg_._1401, 47770__SBML_DOT$SBML_DOT__peg_._1234, 47770__SBML_DOT$SBML_DOT__peg_._2445, 47770__SBML_DOT$SBML_DOT__peg_._1235, 47770__SBML_DOT$SBML_DOT__peg_._2446, 47770__SBML_DOT$SBML_DOT__peg_._1236, 47770__SBML_DOT$SBML_DOT__peg_._485, 47770__SBML_DOT$SBML_DOT__peg_._1719, 47770__SBML_DOT$SBML_DOT__peg_._1442, 47770__SBML_DOT$SBML_DOT__peg_._1510, 47770__SBML_DOT$SBML_DOT__peg_._970, 47770__SBML_DOT$SBML_DOT__peg_._1182